Biosynthesis of amino acids - Macrococcoides canis
KEGG pathway mcak01230
Organism: Macrococcoides canis (Prokaryotes > Bacteria > Bacilli > Macrococcoides)
Genes are placed on KEGG's reference pathway by orthology. The organism may not use every step.
Class: Pathway map

This map presents a modular architecture of the biosynthesis pathways of twenty amino acids, which may be viewed as consisting of the core part and its extensions. The core part is the KEGG module for conversion of three-carbon compounds from glyceraldehyde-3P to pyruvate, together with the pathways around serine and glycine. This KEGG module is the most conserved one in the KEGG MODULE database and is found in almost all the completely sequenced genomes. The extensions are the pathways containing the reaction modules RM001, RM033, RM032, and RM002 for biosynthesis of branched-chain amino acids (left) and basic amino acids (bottom), and the pathways for biosynthesis of histidine and aromatic amino acids (top right). It is interesting to note that the so-called essential amino acids that cannot be synthesized in human and other organisms generally appear in these extensions. Furthermore, the bottom extension of basic amino acids appears to be most divergent containing multiple pathways for lysine biosynthesis and multiple gene sets for arginine biosynthesis.

[Shikimate pathway, phosphoenolpyruvate + erythrose-4P => chorismate (module M00022, complete in this genome)]
(1) Phosphoenolpyruvate + D-Erythrose 4-phosphate => 2-Dehydro-3-deoxy-D-arabino-heptonate 7-phosphate. Phosphoenolpyruvate + D-Erythrose 4-phosphate + H2O <=> 2-Dehydro-3-deoxy-D-arabino-heptonate 7-phosphate + Orthophosphate (R01826, EC 2.5.1.54). Catalysed by 3-deoxy-7-phosphoheptulonate synthase / chorismate mutase: aroF (MCCS_18240).
(2) 2-Dehydro-3-deoxy-D-arabino-heptonate 7-phosphate => 3-Dehydroquinate. 2-Dehydro-3-deoxy-D-arabino-heptonate 7-phosphate <=> 3-Dehydroquinate + Orthophosphate (R03083, EC 4.2.3.4). Catalysed by 3-dehydroquinate synthase: aroB (MCCS_13050).
(3) 3-Dehydroquinate => 3-Dehydroshikimate. 3-Dehydroquinate <=> 3-Dehydroshikimate + H2O (R03084, EC 4.2.1.10). Catalysed by 3-dehydroquinate dehydratase I: aroD (MCCS_07430).
(4) 3-Dehydroshikimate => Shikimate. Shikimate + NADP+ <=> 3-Dehydroshikimate + NADPH + H+ (R02413, EC 1.1.1.25). Catalysed by shikimate dehydrogenase: aroE (MCCS_15770).
(5) Shikimate => Shikimate 3-phosphate. ATP + Shikimate <=> ADP + Shikimate 3-phosphate (R02412, EC 2.7.1.71). Catalysed by shikimate kinase: aroK (MCCS_13760).
(6) Shikimate 3-phosphate => 5-O-(1-Carboxyvinyl)-3-phosphoshikimate. Phosphoenolpyruvate + Shikimate 3-phosphate <=> Orthophosphate + 5-O-(1-Carboxyvinyl)-3-phosphoshikimate (R03460, EC 2.5.1.19). Catalysed by 3-phosphoshikimate 1-carboxyvinyltransferase: aroA (MCCS_13040).
(7) 5-O-(1-Carboxyvinyl)-3-phosphoshikimate => Chorismate. 5-O-(1-Carboxyvinyl)-3-phosphoshikimate <=> Chorismate + Orthophosphate (R01714, EC 4.2.3.5). Catalysed by chorismate synthase: aroC (MCCS_13060).

[Glycolysis, core module involving three-carbon compounds (module M00002, complete in this genome)]
(1) Glycerone phosphate <=> D-Glyceraldehyde 3-phosphate. D-Glyceraldehyde 3-phosphate <=> Glycerone phosphate (R01015, EC 5.3.1.1). Catalysed by triosephosphate isomerase (TIM): tpiA (MCCS_07310).
(2) D-Glyceraldehyde 3-phosphate <=> 3-Phospho-D-glyceroyl phosphate. D-Glyceraldehyde 3-phosphate + Orthophosphate + NAD+ <=> 3-Phospho-D-glyceroyl phosphate + NADH + H+ (R01061, EC 1.2.1.12, 1.2.1.59). Catalysed by glyceraldehyde 3-phosphate dehydrogenase (phosphorylating): gapA1 (MCCS_07290); glyceraldehyde-3-phosphate dehydrogenase (NAD(P)+) (phosphorylating): gapA2 (MCCS_17680). Alternatively: D-Glyceraldehyde 3-phosphate + Orthophosphate + NADP+ <=> 3-Phospho-D-glyceroyl phosphate + NADPH + H+ (R01063, EC 1.2.1.59). Catalysed by glyceraldehyde-3-phosphate dehydrogenase (NAD(P)+) (phosphorylating): gapA2.
(3) 3-Phospho-D-glyceroyl phosphate <=> 3-Phospho-D-glycerate. ATP + 3-Phospho-D-glycerate <=> ADP + 3-Phospho-D-glyceroyl phosphate (R01512, EC 2.7.2.3). Catalysed by phosphoglycerate kinase: pgk (MCCS_07300).
(4) 3-Phospho-D-glycerate <=> 2-Phospho-D-glycerate. 2-Phospho-D-glycerate <=> 3-Phospho-D-glycerate (R01518, EC 5.4.2.12). Catalysed by 2,3-bisphosphoglycerate-independent phosphoglycerate mutase: gpmI (MCCS_07320).
(5) 2-Phospho-D-glycerate <=> Phosphoenolpyruvate. 2-Phospho-D-glycerate <=> Phosphoenolpyruvate + H2O (R00658, EC 4.2.1.11). Catalysed by enolase 1/2/3: eno (MCCS_07330).
(6) Phosphoenolpyruvate => Pyruvate. ATP + Pyruvate <=> ADP + Phosphoenolpyruvate (R00200, EC 2.7.1.40). Catalysed by pyruvate kinase: pyk (MCCS_17780).

[Threonine biosynthesis, aspartate => homoserine => threonine (module M00018, complete in this genome)]
(1) L-Aspartate => 4-Phospho-L-aspartate. ATP + L-Aspartate <=> ADP + 4-Phospho-L-aspartate (R00480, EC 2.7.2.4). Catalysed by aspartate kinase: yclM (MCCS_11430), lysC (MCCS_12280).
(2) 4-Phospho-L-aspartate => L-Aspartate 4-semialdehyde. L-Aspartate 4-semialdehyde + Orthophosphate + NADP+ <=> 4-Phospho-L-aspartate + NADPH + H+ (R02291, EC 1.2.1.11). Catalysed by aspartate-semialdehyde dehydrogenase: asd (MCCS_12290).
(3) L-Aspartate 4-semialdehyde => L-Homoserine. L-Homoserine + NAD+ <=> L-Aspartate 4-semialdehyde + NADH + H+ (R01773, EC 1.1.1.3). Catalysed by homoserine dehydrogenase: hom (MCCS_11440). Alternatively: L-Homoserine + NADP+ <=> L-Aspartate 4-semialdehyde + NADPH + H+ (R01775, EC 1.1.1.3). Catalysed by homoserine dehydrogenase: hom.
(4) L-Homoserine => O-Phospho-L-homoserine. ATP + L-Homoserine <=> ADP + O-Phospho-L-homoserine (R01771, EC 2.7.1.39). Catalysed by homoserine kinase: thrB (MCCS_11460).
(5) O-Phospho-L-homoserine => L-Threonine. O-Phospho-L-homoserine + H2O <=> L-Threonine + Orthophosphate (R01466, EC 4.2.3.1). Catalysed by threonine synthase: thrC (MCCS_11450).

[Pentose phosphate pathway, non-oxidative phase, fructose-6P => ribose-5P (module M00007, complete in this genome)]
(1) D-Fructose 6-phosphate + D-Glyceraldehyde 3-phosphate <=> D-Erythrose 4-phosphate + D-Xylulose 5-phosphate (R01067, EC 2.2.1.1). Catalysed by transketolase: tkt (MCCS_11670).
(2) D-Erythrose 4-phosphate + D-Fructose 6-phosphate <=> Sedoheptulose 7-phosphate + D-Glyceraldehyde 3-phosphate. Sedoheptulose 7-phosphate + D-Glyceraldehyde 3-phosphate <=> D-Erythrose 4-phosphate + D-Fructose 6-phosphate (R08575, EC 2.2.1.2). Catalysed by transaldolase: tal (MCCS_19230).
(3) Sedoheptulose 7-phosphate + D-Glyceraldehyde 3-phosphate <=> D-Ribose 5-phosphate + D-Xylulose 5-phosphate (R01641, EC 2.2.1.1). Catalysed by transketolase: tkt.
(4) D-Xylulose 5-phosphate <=> D-Ribulose 5-phosphate. D-Ribulose 5-phosphate <=> D-Xylulose 5-phosphate (R01529, EC 5.1.3.1). Catalysed by ribulose-phosphate 3-epimerase: rpe (MCCS_10420).
(5) D-Ribulose 5-phosphate <=> D-Ribose 5-phosphate. D-Ribose 5-phosphate <=> D-Ribulose 5-phosphate (R01056, EC 5.3.1.6). Catalysed by ribose 5-phosphate isomerase B: ywlF (MCCS_22830).

[Formaldehyde assimilation, ribulose monophosphate pathway (module M00345, complete in this genome)]
(1) D-Ribulose 5-phosphate + Formaldehyde <=> D-arabino-Hex-3-ulose 6-phosphate (R05338, EC 4.1.2.43). Catalysed by 3-hexulose-6-phosphate synthase: MCCS_00640.
(2) D-arabino-Hex-3-ulose 6-phosphate <=> D-Fructose 6-phosphate (R05339, EC 5.3.1.27). Catalysed by 6-phospho-3-hexuloisomerase: MCCS_00630.
(3) D-Fructose 6-phosphate <=> D-Fructose 1,6-bisphosphate. ATP + D-Fructose 6-phosphate <=> ADP + D-Fructose 1,6-bisphosphate (R00756, EC 2.7.1.11). Catalysed by 6-phosphofructokinase 1: pfkA (MCCS_17790).
(4) D-Fructose 1,6-bisphosphate <=> D-Glyceraldehyde 3-phosphate. D-Fructose 1,6-bisphosphate <=> Glycerone phosphate + D-Glyceraldehyde 3-phosphate (R01068, EC 4.1.2.13). Catalysed by fructose-bisphosphate aldolase, class II: fba (MCCS_22940).

[Citrate cycle, first carbon oxidation, oxaloacetate => 2-oxoglutarate (module M00010, complete in this genome)]
(1) Oxaloacetate + Acetyl-CoA => Citrate. Citrate + CoA <=> Acetyl-CoA + H2O + Oxaloacetate (R00351, EC 2.3.3.1, 2.3.3.5). Catalysed by citrate synthase: citZ (MCCS_17760).
(2) Citrate => Isocitrate. Citrate <=> cis-Aconitate + H2O (R01325, EC 4.2.1.3). Catalysed by aconitate hydratase: acnA (MCCS_11800). Then: Isocitrate <=> cis-Aconitate + H2O (R01900, EC 4.2.1.3). Catalysed by aconitate hydratase: acnA. Alternatively: Citrate <=> Isocitrate (R01324, EC 4.2.1.3). Catalysed by aconitate hydratase: acnA.
(3) Isocitrate => 2-Oxoglutarate. Isocitrate + NADP+ <=> Oxalosuccinate + NADPH + H+ (R01899, EC 1.1.1.42). Catalysed by isocitrate dehydrogenase: icd (MCCS_17750). Then: Oxalosuccinate <=> 2-Oxoglutarate + CO2 (R00268, EC 1.1.1.42). Catalysed by isocitrate dehydrogenase: icd. Alternatively: Isocitrate + NADP+ <=> 2-Oxoglutarate + CO2 + NADPH + H+ (R00267, EC 1.1.1.42). Catalysed by isocitrate dehydrogenase: icd.

[Arginine biosynthesis, ornithine => arginine (module M00844, complete in this genome)]
(1) Carbamoyl phosphate + L-Ornithine => L-Citrulline. Carbamoyl phosphate + L-Ornithine <=> Orthophosphate + L-Citrulline (R01398, EC 2.1.3.3). Catalysed by ornithine carbamoyltransferase: arcB (MCCS_01090).
(2) L-Citrulline + L-Aspartate => N-(L-Arginino)succinate. ATP + L-Citrulline + L-Aspartate <=> AMP + Diphosphate + N-(L-Arginino)succinate (R01954, EC 6.3.4.5). Catalysed by argininosuccinate synthase: argG (MCCS_08060).
(3) N-(L-Arginino)succinate => L-Arginine + Fumarate. N-(L-Arginino)succinate <=> Fumarate + L-Arginine (R01086, EC 4.3.2.1). Catalysed by argininosuccinate lyase: argH1 (MCCS_08050).

[Cysteine biosynthesis, serine => cysteine (module M00021, complete in this genome)]
(1) L-Serine => O-Acetyl-L-serine. L-Serine + Acetyl-CoA <=> O-Acetyl-L-serine + CoA (R00586, EC 2.3.1.30). Catalysed by serine O-acetyltransferase: cysE (MCCS_24310).
(2) O-Acetyl-L-serine + Hydrogen sulfide => L-Cysteine. O-Acetyl-L-serine + Hydrogen sulfide <=> L-Cysteine + Acetate (R00897, EC 2.5.1.47). Catalysed by cysteine synthase: cysK (MCCS_24650).

[Lysine biosynthesis, acetyl-DAP pathway, aspartate => lysine (module M00525, partly present)]
(1) L-Aspartate => 4-Phospho-L-aspartate. Reaction R00480 (yclM, lysC), as in step 1 of module M00018.
(2) 4-Phospho-L-aspartate => L-Aspartate 4-semialdehyde. Reaction R02291 (asd), as in step 2 of module M00018.
(3) L-Aspartate 4-semialdehyde => (2S,4S)-4-Hydroxy-2,3,4,5-tetrahydrodipicolinate. L-Aspartate 4-semialdehyde + Pyruvate <=> (2S,4S)-4-Hydroxy-2,3,4,5-tetrahydrodipicolinate + H2O (R10147, EC 4.3.3.7). Catalysed by 4-hydroxy-tetrahydrodipicolinate synthase: dapA (MCCS_12300).
(4) (2S,4S)-4-Hydroxy-2,3,4,5-tetrahydrodipicolinate => 2,3,4,5-Tetrahydrodipicolinate. 2,3,4,5-Tetrahydrodipicolinate + NAD+ + H2O <=> (2S,4S)-4-Hydroxy-2,3,4,5-tetrahydrodipicolinate + NADH + H+ (R04198, EC 1.17.1.8). Catalysed by 4-hydroxy-tetrahydrodipicolinate reductase: dapB (MCCS_12310). Alternatively: 2,3,4,5-Tetrahydrodipicolinate + NADP+ + H2O <=> (2S,4S)-4-Hydroxy-2,3,4,5-tetrahydrodipicolinate + NADPH + H+ (R04199, EC 1.17.1.8). Catalysed by 4-hydroxy-tetrahydrodipicolinate reductase: dapB.
(5) 2,3,4,5-Tetrahydrodipicolinate => N-Acetyl-L-2-amino-6-oxopimelate. 2,3,4,5-Tetrahydrodipicolinate + Acetyl-CoA + H2O <=> N-Acetyl-L-2-amino-6-oxopimelate + CoA (R04364, EC 2.3.1.89). Catalysed by tetrahydrodipicolinate N-acetyltransferase: dapH (MCCS_12320).
(6) N-Acetyl-L-2-amino-6-oxopimelate => N6-Acetyl-LL-2,6-diaminoheptanedioate. N6-Acetyl-LL-2,6-diaminoheptanedioate + 2-Oxoglutarate <=> N-Acetyl-L-2-amino-6-oxopimelate + L-Glutamate (R04467, EC 2.6.1.-). Catalysed by aminotransferase: patA_2 (MCCS_19980).
(7) N6-Acetyl-LL-2,6-diaminoheptanedioate => LL-2,6-Diaminoheptanedioate. Reaction R02733. No gene is listed for this step.
(8) LL-2,6-Diaminoheptanedioate => meso-2,6-Diaminoheptanedioate. Reaction R02735. No gene is listed for this step.
(9) meso-2,6-Diaminoheptanedioate => L-Lysine. meso-2,6-Diaminoheptanedioate <=> L-Lysine + CO2 (R00451, EC 4.1.1.20). Catalysed by diaminopimelate decarboxylase: lysA (MCCS_12350).

[Methionine biosynthesis, aspartate => homoserine => methionine (module M00017, partly present)]
(1) L-Aspartate => 4-Phospho-L-aspartate. Reaction R00480 (yclM, lysC), as in step 1 of module M00018.
(2) 4-Phospho-L-aspartate => L-Aspartate 4-semialdehyde. Reaction R02291 (asd), as in step 2 of module M00018.
(3) L-Aspartate 4-semialdehyde => L-Homoserine. Reaction R01773 (hom), as in step 3 of module M00018. Alternatively: Reaction R01775 (hom), as in step 3 of module M00018.
(4) L-Homoserine => O-Succinyl-L-homoserine. Succinyl-CoA + L-Homoserine <=> CoA + O-Succinyl-L-homoserine (R01777, EC 2.3.1.46). Catalysed by homoserine O-succinyltransferase/O-acetyltransferase: metA (MCCS_01380).
(5) O-Succinyl-L-homoserine => L-Cystathionine. Reaction R03260. No gene is listed for this step.
(6) From the product of step 3: L-Homoserine => O-Phospho-L-homoserine. Reaction R01771 (thrB), as in step 4 of module M00018.
(7) O-Phospho-L-homoserine => L-Cystathionine. Reaction R13363. No gene is listed for this step.
(8) L-Cystathionine => L-Homocysteine. L-Cystathionine + H2O <=> L-Homocysteine + Ammonia + Pyruvate (R01286, EC 4.4.1.13). Catalysed by cysteine-S-conjugate beta-lyase: patB (MCCS_18380).
(9) L-Homocysteine => L-Methionine. Reaction R00946 or R04405. No gene is listed for this step.

[Cysteine biosynthesis, methionine => cysteine (module M00609, partly present)]
(1) L-Methionine => S-Adenosyl-L-methionine. Orthophosphate + Diphosphate + S-Adenosyl-L-methionine <=> ATP + L-Methionine + H2O (R00177, EC 2.5.1.6). Catalysed by S-adenosylmethionine synthetase: metK (MCCS_19300).
(2) S-Adenosyl-L-methionine => S-Adenosyl-L-homocysteine. Reaction R10404. No gene is listed for this step.
(3) S-Adenosyl-L-homocysteine => S-Ribosyl-L-homocysteine. S-Adenosyl-L-homocysteine + H2O <=> S-Ribosyl-L-homocysteine + Adenine (R00194, EC 3.2.2.9). Catalysed by adenosylhomocysteine nucleosidase: mtnN (MCCS_15820).
(4) S-Ribosyl-L-homocysteine => L-Homocysteine. S-Ribosyl-L-homocysteine <=> (S)-4,5-Dihydroxypentane-2,3-dione + L-Homocysteine (R01291, EC 4.4.1.21). Catalysed by S-ribosylhomocysteine lyase: luxS (MCCS_23070).
(5) L-Homocysteine => L-Cystathionine. O-Acetyl-L-serine + L-Homocysteine <=> L-Cystathionine + Acetate (R10305, EC 2.5.1.134). Catalysed by cystathionine beta-synthase (O-acetyl-L-serine): cysM (MCCS_23050).
(6) L-Cystathionine => L-Cysteine. L-Cystathionine + H2O <=> L-Cysteine + Ammonia + 2-Oxobutanoate (R01001, EC 4.4.1.1). Catalysed by cystathionine gamma-lyase / homocysteine desulfhydrase: mccB (MCCS_23060).

[Further reactions]
* Pyruvate => (S)-2-Acetolactate. (S)-2-Acetolactate + CO2 <=> 2 Pyruvate (R00226, EC 2.2.1.6). Catalysed by acetolactate synthase I/II/III large subunit: alsS (MCCS_00110).
* 3-Methyl-2-oxobutanoic acid <=> L-Valine. L-Valine + 2-Oxoglutarate <=> 3-Methyl-2-oxobutanoic acid + L-Glutamate (R01214, EC 2.6.1.42). Catalysed by branched-chain amino acid aminotransferase: ilvE (MCCS_24020).
* 2-Oxobutanoate => (S)-2-Aceto-2-hydroxybutanoate. Pyruvate + 2-Oxobutanoate <=> (S)-2-Aceto-2-hydroxybutanoate + CO2 (R08648, EC 2.2.1.6). Catalysed by acetolactate synthase I/II/III large subunit: alsS.
* (S)-3-Methyl-2-oxopentanoic acid <=> L-Isoleucine. L-Isoleucine + 2-Oxoglutarate <=> (S)-3-Methyl-2-oxopentanoic acid + L-Glutamate (R02199, EC 2.6.1.42). Catalysed by branched-chain amino acid aminotransferase: ilvE.
* N-Succinyl-LL-2,6-diaminoheptanedioate => LL-2,6-Diaminoheptanedioate. N-Succinyl-LL-2,6-diaminoheptanedioate + H2O <=> Succinate + LL-2,6-Diaminoheptanedioate (R02734, EC 3.5.1.18). Catalysed by succinyl-diaminopimelate desuccinylase: MCCS_18410.
* L-Arginine => L-Ornithine + Urea. L-Arginine + H2O <=> L-Ornithine + Urea (R00551, EC 3.5.3.1). Catalysed by arginase: arg (MCCS_04960).
* (S)-1-Pyrroline-5-carboxylate => L-Proline. L-Proline + NADP+ <=> (S)-1-Pyrroline-5-carboxylate + NADPH + H+ (R01251, EC 1.5.1.2). Catalysed by pyrroline-5-carboxylate reductase: proC_1 (MCCS_02980), proC_2 (MCCS_13430).
* Chorismate <=> Prephenate (R01715, EC 5.4.99.5). Catalysed by chorismate mutase: MCCS_16210; 3-deoxy-7-phosphoheptulonate synthase / chorismate mutase: aroF.
* Phenylpyruvate => L-Phenylalanine. L-Phenylalanine + 2-Oxoglutarate <=> Phenylpyruvate + L-Glutamate (R00694, EC 2.6.1.9). Catalysed by histidinol-phosphate aminotransferase: hisC (MCCS_06800).
* 3-(4-Hydroxyphenyl)pyruvate => L-Tyrosine. L-Tyrosine + 2-Oxoglutarate <=> 3-(4-Hydroxyphenyl)pyruvate + L-Glutamate (R00734, EC 2.6.1.9). Catalysed by histidinol-phosphate aminotransferase: hisC.
* D-Ribose 5-phosphate => 5-Phospho-alpha-D-ribose 1-diphosphate. ATP + D-Ribose 5-phosphate <=> AMP + 5-Phospho-alpha-D-ribose 1-diphosphate (R01049, EC 2.7.6.1). Catalysed by ribose-phosphate pyrophosphokinase: prs (MCCS_24780).
* 3-(Imidazol-4-yl)-2-oxopropyl phosphate => L-Histidinol phosphate. L-Histidinol phosphate + 2-Oxoglutarate <=> 3-(Imidazol-4-yl)-2-oxopropyl phosphate + L-Glutamate (R03243, EC 2.6.1.9). Catalysed by histidinol-phosphate aminotransferase: hisC.
* L-Histidinol phosphate => L-Histidinol. L-Histidinol phosphate + H2O <=> L-Histidinol + Orthophosphate (R03013, EC 3.1.3.15). Catalysed by histidinol-phosphatase (PHP family): MCCS_05430.
* Pyruvate => Oxaloacetate. ATP + Pyruvate + HCO3- <=> ADP + Orthophosphate + Oxaloacetate (R00344, EC 6.4.1.1). Catalysed by pyruvate carboxylase: cfiB_1 (MCCS_09560).
* L-Glutamate => L-Glutamine. ATP + L-Glutamate + Ammonia <=> ADP + Orthophosphate + L-Glutamine (R00253, EC 6.3.1.2). Catalysed by glutamine synthetase: glnA (MCCS_11400).
* L-Threonine <=> Glycine. L-Threonine <=> Glycine + Acetaldehyde (R00751, EC 4.1.2.48). Catalysed by threonine aldolase: ltaE (MCCS_03870).
* Glycine <=> L-Serine. 5,10-Methylenetetrahydrofolate + Glycine + H2O <=> Tetrahydrofolate + L-Serine (R00945, EC 2.1.2.1). Catalysed by glycine hydroxymethyltransferase: glyA (MCCS_22810).
* L-Serine => Pyruvate. L-Serine <=> Pyruvate + Ammonia (R00220, EC 4.3.1.17). Catalysed by L-serine dehydratase: sdhB (MCCS_10470), sdhA (MCCS_10480).
* (S)-1-Pyrroline-5-carboxylate => L-Proline. L-Proline + NAD+ <=> (S)-1-Pyrroline-5-carboxylate + NADH + H+ (R01248, EC 1.5.1.2). Catalysed by pyrroline-5-carboxylate reductase: proC_1, proC_2.
* O-Phospho-L-serine => L-Cysteine. O-Phospho-L-serine + Hydrogen sulfide <=> L-Cysteine + Orthophosphate (R07274, EC 2.5.1.47). Catalysed by cysteine synthase: cysK.
* L-Leucine <=> 4-Methyl-2-oxopentanoate. L-Leucine + 2-Oxoglutarate <=> 4-Methyl-2-oxopentanoate + L-Glutamate (R01090, EC 2.6.1.42). Catalysed by branched-chain amino acid aminotransferase: ilvE.

[Modules complete in this genome]
* Cysteine biosynthesis, serine => cysteine (M00021)
* Shikimate pathway, phosphoenolpyruvate + erythrose-4P => chorismate (M00022)
* Formaldehyde assimilation, ribulose monophosphate pathway (M00345)
* Citrate cycle, first carbon oxidation, oxaloacetate => 2-oxoglutarate (M00010)
* Glycolysis, core module involving three-carbon compounds (M00002)
* PRPP biosynthesis, ribose-5P => PRPP (M00005)
* Pentose phosphate pathway, non-oxidative phase, fructose-6P => ribose-5P (M00007)
* Threonine biosynthesis, aspartate => homoserine => threonine (M00018)
* Arginine biosynthesis, ornithine => arginine (M00844)
